Organism: Bos taurus
Category: Metabolic

Reactions and transport:
1. NADH + Dihydroxyacetone phosphate + Hydrogen Ion => NAD + Glycerol 3-phosphate; enzyme: Glycerol-3-phosphate dehydrogenase [NAD(+)], cytoplasmic (GPD1)
2. Glycerol 3-phosphate + cis-Vaccenoyl-CoA => Coenzyme A + LPA(18:1(11Z)/0:0); enzyme: Dihydroxyacetone phosphate acyltransferase (GNPAT)
3. Transport: LPA(18:1(11Z)/0:0) [Mitochondrial Outer Membrane] => LPA(18:1(11Z)/0:0) [Endoplasmic Reticulum Membrane]
4. Osbondoyl-CoA + LPA(18:1(11Z)/0:0) => Coenzyme A + PA(18:1(11Z)/22:5(4Z,7Z,10Z,13Z,16Z)); enzyme: 1-acyl-sn-glycerol-3-phosphate acyltransferase alpha (AGPAT1)
5. Water + PA(18:1(11Z)/22:5(4Z,7Z,10Z,13Z,16Z)) => DG(18:1(11Z)/22:5(4Z,7Z,10Z,13Z,16Z)/0:0) + Phosphate; enzyme: Lipin 1 (LPIN1)
6. Docosahexaenoyl-CoA + DG(18:1(11Z)/22:5(4Z,7Z,10Z,13Z,16Z)/0:0) => Coenzyme A + TG(18:1(11Z)/22:5(4Z,7Z,10Z,13Z,16Z)/22:6(4Z,7Z,10Z,13Z,16Z,19Z)); enzyme: Diacylglycerol O-acyltransferase 1 (DGAT1)

Linked pathways:
Glycolysis via Dihydroxyacetone phosphate

Proteins:
Glycerol-3-phosphate dehydrogenase [NAD(+)], cytoplasmic (GPD1, Q5EA88); Dihydroxyacetone phosphate acyltransferase (GNPAT, A4IF87); Lipin 1 (LPIN1, E1BPE8); Diacylglycerol O-acyltransferase 1 (DGAT1, Q8MK44); 1-acyl-sn-glycerol-3-phosphate acyltransferase alpha (AGPAT1, Q95JH2)

Metabolites:
Coenzyme A; DG(18:1(11Z)/22:5(4Z,7Z,10Z,13Z,16Z)/0:0); Dihydroxyacetone phosphate; Docosahexaenoyl-CoA; Glycerol 3-phosphate; Hydrogen Ion; LPA(18:1(11Z)/0:0); NAD; NADH; Osbondoyl-CoA; PA(18:1(11Z)/22:5(4Z,7Z,10Z,13Z,16Z)); Phosphate; TG(18:1(11Z)/22:5(4Z,7Z,10Z,13Z,16Z)/22:6(4Z,7Z,10Z,13Z,16Z,19Z)); Water; cis-Vaccenoyl-CoA

Summary:
A triglyceride (TG, triacylglycerol, TAG, or triacylglyceride) is an ester derived from glycerol and three fatty acids. Triglycerides are the main constituents of body fat in humans and other animals, as well as vegetable fat. They are also present in the blood to enable the bidirectional transference of adipose fat and blood glucose from the liver, and are a major component of human skin oils (Wikipedia). De novo biosynthesis of triglycerides is also known as the phosphatidic acid pathway, and it is mainly associated with the liver and adipose tissue. All membrane-localized enzymes are coloured dark green in the image. First, dihydroxyacetone phosphate (or glycerone phosphate) from glycolysis is used by the cytosolic enzyme glycerol-3-phosphate dehydrogenase [NAD(+)] to synthesize sn-glycerol 3-phosphate. Second, the mitochondrial outer membrane enzyme glycerol-3-phosphate acyltransferase esterifies an acyl-group to the sn-1 position of sn-glycerol 3-phosphate to form 1-acyl-sn-glycerol 3-phosphate (lysophosphatidic acid or LPA). The next three steps are localized to the endoplasmic reticulum membrane. The enzyme 1-acyl-sn-glycerol-3-phosphate acyltransferase converts LPA into phosphatidic acid (1,2-diacyl-sn-glycerol 3-phosphate) by esterifying an acyl-group to the sn-2 position of the glycerol backbone. Next, magnesium-dependent phosphatidate phosphatase catalyzes the conversion of phosphatidic acid into diacylglycerol. Last, the enzyme diacylglycerol O-acyltransferase synthesizes triacylglycerol from diacylglycerol and a fatty acyl-CoA.

Pathway: De Novo Triacylglycerol Biosynthesis TG(18:1(11Z)/22:5(4Z,7Z,10Z,13Z,16Z)/22:6(4Z,7Z,10Z,13Z,16Z,19Z)) (SMP0075113, PW076129)